iMOLT4 (opencobra/cobratoolbox): Vitamin B6 Metabolism
Organism: Homo sapiens
6 reactions and 2 genes.

- H2O + Pyridoxamine 5'-phosphate => hydrogenphosphate + Pyridoxamine in the cytosol. Hypothetical enyme (EC 3.1.3.74), encoded by PDXP.
- ATP(4-) + Pyridoxamine => proton + ADP + Pyridoxamine 5'-phosphate in the cytosol. Pyridoxamine kinase (EC 2.7.1.35), encoded by PDXK.
- H2O + Pyridoxine 5'-phosphate => hydrogenphosphate + Pyridoxine in the cytosol. Pyridoxine 5-phosphate phosphatase (EC 3.1.3.74), encoded by PDXP.
- ATP(4-) + Pyridoxine => proton + ADP + Pyridoxine 5'-phosphate in the cytosol. Pyridoxine kinase (EC 2.7.1.35), encoded by PDXK.
- ATP(4-) + Pyridoxal => proton + ADP + Pyridoxal 5'-phosphate in the cytosol. Pyridoxal kinase (EC 2.7.1.35), encoded by PDXK.
- H2O + Pyridoxal 5'-phosphate => hydrogenphosphate + Pyridoxal in the cytosol. Pyridoxal 5-phosphate phosphatase (EC 3.1.3.74), encoded by PDXP.

Genes: PDXP, PDXK